One subsystem of MEint1719 (celawson87/reverseEcology), a genome-scale metabolic model of an organism or community that the file does not name: 4 reactions and 3 genes.
The model file names no subsystems; reactions are grouped by the subsystem or pathway that their identifiers have in BiGG, VMH, KEGG or MetaCyc, so a group may be only a fragment of its pathway.

1. sn-Glycero-3-phosphoethanolamine glycerophosphohydrolase, EC 3.1.4.2, 3.1.4.46
   H2O + Glycerophosphoethanolamine => Glycerol-3-phosphate + Aminoethanol  (cytosol)
   Genes: MEint1719_CDS_1504 or MEint1719_CDS_775

2. sn-Glycerol-3-phosphate:NADP+ 2-oxidoreductase, EC 1.1.1.94
   NADP + Glycerol-3-phosphate <=> NADPH + H+ + Glycerone-phosphate  (cytosol)
   Genes: MEint1719_CDS_1062

3. sn-Glycerol-3-phosphate:NAD+ 2-oxidoreductase, EC 1.1.1.8, 1.1.1.94
   NAD + Glycerol-3-phosphate <=> NADH + H+ + Glycerone-phosphate  (cytosol)
   Genes: MEint1719_CDS_1062

4. sn-Glycero-3-phosphocholine glycerophosphohydrolase, EC 3.1.4.2, 3.1.4.46
   H2O + Glycerophosphocholine => Glycerol-3-phosphate + Choline  (cytosol)
   Genes: MEint1719_CDS_1504 or MEint1719_CDS_775

Genes: MEint1719_CDS_1504, MEint1719_CDS_775, MEint1719_CDS_1062

Subsystem: Glycerophospholipid metabolism